A KEGG organism pathway
Organism: Klebsiella pneumoniae Kp52.145 (Prokaryotes > Bacteria > Enterobacteria > Klebsiella)
Projected from a reference pathway through KEGG orthologs, so not all of it need apply to this organism.

Reactions:
2-Fluorobenzoate => 2-Fluorocyclohexadiene-cis,cis-1,2-diol-1-carboxylate. 2-Fluorobenzoate + NADH + H+ + Oxygen <=> 2-Fluorocyclohexadiene-cis,cis-1,2-diol-1-carboxylate + NAD+ (R08100, EC 1.14.12.10). Catalysed by benzoate/toluate 1,2-dioxygenase subunit alpha: benA (BN49_2972); benzoate/toluate 1,2-dioxygenase subunit beta: benB (BN49_2971); benzoate/toluate 1,2-dioxygenase reductase component: benC (BN49_2970).
2-Fluorobenzoate => 6-Fluorocyclohexadiene-cis,cis-1,2-diol-1-carboxylate. 2-Fluorobenzoate + NADH + H+ + Oxygen <=> 6-Fluorocyclohexadiene-cis,cis-1,2-diol-1-carboxylate + NAD+ (R08101, EC 1.14.12.10). Catalysed by benzoate/toluate 1,2-dioxygenase subunit alpha: benA; benzoate/toluate 1,2-dioxygenase subunit beta: benB; benzoate/toluate 1,2-dioxygenase reductase component: benC.
3-Fluorocatechol => 2-Fluoro-cis,cis-muconate. 3-Fluorocatechol + Oxygen <=> 2-Fluoro-cis,cis-muconate (R08114, EC 1.13.11.1). Catalysed by catechol 1,2-dioxygenase: catA (BN49_2973).
5-Fluoromuconolactone => 2-Maleylacetate. 5-Fluoromuconolactone + H2O <=> 2-Maleylacetate + Hydrofluoric acid (R08120, EC 3.1.1.45). Catalysed by carboxymethylenebutenolidase: unnamed protein product (BN49_0684), unnamed protein product (BN49_4513).
4-Fluorocatechol => 3-Fluoro-cis,cis-muconate. 4-Fluorocatechol + Oxygen <=> 3-Fluoro-cis,cis-muconate (R08115, EC 1.13.11.1). Catalysed by catechol 1,2-dioxygenase: catA.
3-Fluoro-cis,cis-muconate <=> 4-Fluoromuconolactone (R08116, EC 5.5.1.1). Catalysed by muconate cycloisomerase: catB (BN49_2975).
4-Fluoromuconolactone => 2-Maleylacetate. 4-Fluoromuconolactone + H2O <=> 2-Maleylacetate + Hydrofluoric acid (R08121, EC 3.1.1.45). Catalysed by carboxymethylenebutenolidase: unnamed protein product.
3-Fluorobenzoate => 3-Fluorocyclohexadiene-cis,cis-1,2-diol-1-carboxylate. 3-Fluorobenzoate + NADH + Oxygen + H+ <=> 3-Fluorocyclohexadiene-cis,cis-1,2-diol-1-carboxylate + NAD+ (R08108, EC 1.14.12.10). Catalysed by benzoate/toluate 1,2-dioxygenase subunit alpha: benA; benzoate/toluate 1,2-dioxygenase subunit beta: benB; benzoate/toluate 1,2-dioxygenase reductase component: benC.
3-Fluorocyclohexadiene-cis,cis-1,2-diol-1-carboxylate => 3-Fluorocatechol. 3-Fluorocyclohexadiene-cis,cis-1,2-diol-1-carboxylate + NAD+ <=> 3-Fluorocatechol + NADH + CO2 + H+ (R08111, EC 1.3.1.25). Catalysed by dihydroxycyclohexadiene carboxylate dehydrogenase: benD (BN49_2969).
3-Fluorobenzoate => 5-Fluorocyclohexadiene-cis,cis-1,2-diol-1-carboxylate. 3-Fluorobenzoate + NADH + H+ + Oxygen <=> 5-Fluorocyclohexadiene-cis,cis-1,2-diol-1-carboxylate + NAD+ (R08109, EC 1.14.12.10). Catalysed by benzoate/toluate 1,2-dioxygenase subunit alpha: benA; benzoate/toluate 1,2-dioxygenase subunit beta: benB; benzoate/toluate 1,2-dioxygenase reductase component: benC.
5-Fluorocyclohexadiene-cis,cis-1,2-diol-1-carboxylate => 4-Fluorocatechol. 5-Fluorocyclohexadiene-cis,cis-1,2-diol-1-carboxylate + NAD+ <=> 4-Fluorocatechol + NADH + CO2 + H+ (R08112, EC 1.3.1.25). Catalysed by dihydroxycyclohexadiene carboxylate dehydrogenase: benD.
4-Fluorobenzoate => 4-Fluorocyclohexadiene-cis,cis-1,2-diol-1-carboxylate. 4-Fluorobenzoate + NADH + H+ + Oxygen <=> 4-Fluorocyclohexadiene-cis,cis-1,2-diol-1-carboxylate + NAD+ (R08110, EC 1.14.12.10). Catalysed by benzoate/toluate 1,2-dioxygenase subunit alpha: benA; benzoate/toluate 1,2-dioxygenase subunit beta: benB; benzoate/toluate 1,2-dioxygenase reductase component: benC.
4-Fluorocyclohexadiene-cis,cis-1,2-diol-1-carboxylate => 4-Fluorocatechol. 4-Fluorocyclohexadiene-cis,cis-1,2-diol-1-carboxylate + NAD+ <=> 4-Fluorocatechol + NADH + CO2 + H+ (R08113, EC 1.3.1.25). Catalysed by dihydroxycyclohexadiene carboxylate dehydrogenase: benD.

Name of this pathway: Fluorobenzoate degradation - Klebsiella pneumoniae Kp52.145
KEGG pathway kpnk00364
Class: Metabolism > Xenobiotics biodegradation and metabolism
